AGORA2 Staphylococcus aureus M1578: Vitamin B2 metabolism
Organism: Staphylococcus aureus M1578
14 reactions and 13 genes.

reaction | equation | compartment | EC | gene rule | PMID
DB4PS: 3,4-Dihydroxy-2-butanone-4-phosphate synthase | D-ribulose 5-phosphate(2-) → 3,4-dihydroxy-2-butanone 4-phosphate + Formate + H+ | cytosol | 4.1.99.12 | 1158506.3.1672_6.peg | -
RBFSa: riboflavin synthase | 4-(1-D-Ribitylamino)-5-aminouracil + 3,4-dihydroxy-2-butanone 4-phosphate → 6,7-Dimethyl-8-(1-D-ribityl)lumazine + 2 H2O + phosphate | cytosol | 2.5.1.9 | 1158506.3.1671_8.peg | -
RBFSb: riboflavin synthase | 2 6,7-Dimethyl-8-(1-D-ribityl)lumazine → 4-(1-D-Ribitylamino)-5-aminouracil + Riboflavin | cytosol | 2.5.1.9 | 1158506.3.1673_10.peg | -
RBFK: Riboflavin Kinase | ATP + Riboflavin → ADP + FMN + H+ | cytosol | 2.7.1.26 | 1158506.3.1178_17_19.peg | -
FMNAT: FMN Adenylyltransferase | ATP + FMN + H+ → FAD + Diphosphate | cytosol | 2.7.7.2 | 1158506.3.1178_17_19.peg | -
FMNRx: FMN reductase | FMN + H+ + NADH → Reduced FMN + NAD+ | cytosol | 1.5.1.29 | UES_RS05505 | -
DHPPDA2: diaminohydroxyphosphoribosylaminopryrimidine deaminase (25drapp) | 2,5-Diamino-6-(ribosylamino)-4-(3H)-pyrimidinone 5-phosphate + H2O + H+ → 5-Amino-6-(5-phosphoribosylamino)uracil + Ammonium | cytosol | 3.5.4.26 | 1158506.3.1674_2_5.peg | -
APRAUR: 5-amino-6-(5-phosphoribosylamino)uracil reductase | 5-Amino-6-(5-phosphoribosylamino)uracil + H+ + NADPH → 5-Amino-6-(5-phosphoribitylamino)uracil + NADP+ | cytosol | 1.1.1.193 | 1158506.3.1674_2_5.peg | -
PMDPHT: pyrimidine phosphatase | 5-Amino-6-(5-phosphoribitylamino)uracil + H2O → 4-(1-D-Ribitylamino)-5-aminouracil + phosphate | cytosol | 3.1.3.- | 1158506.3.875.peg | -
FERO: Ferroxidase | 4 Fe2+ + 4 H+ + O2 → 4 Fe3+ + 2 H2O | cytosol | 1.16.3.1 | UES_RS14445 | -
GTPCII: GTP cyclohydrolase II | GTP + 3 H2O → 2,5-Diamino-6-hydroxy-4-(5-phosphoribosylamino)-pyrimidine + Formate + 2 H+ + Diphosphate | cytosol | 3.5.4.25 | 1158506.3.1672_6.peg | -
DHPPDA: diaminohydroxyphosphoribosylaminopyrimidine deaminase | 2,5-Diamino-6-hydroxy-4-(5-phosphoribosylamino)-pyrimidine + H2O + H+ → 5-Amino-6-(5-phosphoribosylamino)uracil + Ammonium | cytosol | 3.5.4.26 | UES_RS12460 and UES_RS12460 | -
GTPDPK: GTP diphosphokinase | ATP + GTP → AMP + Guanosine 3-diphosphate 5-triphosphate + H+ | cytosol | 2.7.6.5 | UES_RS11815 or (UES_RS16245 or UES_RS08705) | -
NTD5_a: 5-Nucleotidase (dTMP) | H2O + NMN → phosphate + N-Ribosylnicotinamide | cytosol | 3.1.3.35, 3.1.3.5, 3.1.3.89 | UES_RS17385 | -

Genes: 1158506.3.1674_2_5.peg, 1158506.3.1672_6.peg, UES_RS12460, UES_RS14445, 1158506.3.1178_17_19.peg, UES_RS05505, UES_RS11815, UES_RS16245, UES_RS08705, UES_RS17385, 1158506.3.875.peg, 1158506.3.1671_8.peg, 1158506.3.1673_10.peg